SRR9205675.asm1 (Gibbons-Lab/2021_microbiome_course_data): Glycerophospholipid metabolism
Organism: an organism or community that the file does not name
106 reactions and 17 genes.
The model file names no subsystems; reactions are grouped by the subsystem or pathway that their identifiers have in BiGG, VMH, KEGG or MetaCyc, so a group may be only a fragment of its pathway.

- 2-Acyl-sn-glycero-3-phosphoethanolamine (n-C14:0) + ATP + Tetradecanoate (n-C14:0) → AMP + Phosphatidylethanolamine (ditetradecanoyl, n-C14:0) + Diphosphate in the cytosol. 2-acyl-glycerophospho-ethanolamine acyltransferase (n-C14:0), encoded by k141_89_193 or k141_95_2.
- 2-Acyl-sn-glycero-3-phosphoethanolamine (n-C16:0) + ATP + Hexadecanoate (n-C16:0) → AMP + Phosphatidylethanolamine (dihexadecanoyl, n-C16:0) + Diphosphate in the cytosol. 2-acyl-glycerophospho-ethanolamine acyltransferase (n-C16:0) (EC 2.3.1.40), encoded by k141_89_193 or k141_95_2.
- 2-Acyl-sn-glycero-3-phosphoethanolamine (n-C18:0) + ATP + Octadecanoate (n-C18:0) → AMP + Phosphatidylethanolamine (dioctadecanoyl, n-C18:0) + Diphosphate in the cytosol. 2-acyl-glycerophospho-ethanolamine acyltransferase (n-C18:0) (EC 2.3.1.40), encoded by k141_89_193 or k141_95_2.
- 2-Acyl-sn-glycero-3-phosphoethanolamine (n-C18:1) + ATP + Octadecenoate (n-C18:1) → AMP + Phosphatidylethanolamine (dioctadec-11-enoyl, n-C18:1) + Diphosphate in the cytosol. 2-acyl-glycerophospho-ethanolamine acyltransferase (n-C18:1), encoded by k141_89_193 or k141_95_2.
- 2-Acyl-sn-glycero-3-phosphoglycerol (n-C16:0) + ATP + Hexadecanoate (n-C16:0) → AMP + Phosphatidylglycerol (dihexadecanoyl, n-C16:0) + Diphosphate in the cytosol. 2-acyl-glycerophospho-glycerol acyltransferase (n-C16:0), encoded by k141_89_193 or k141_95_2.
- 2 Phosphatidylglycerol (dihexadecanoyl, n-C16:0) ⇌ Cardiolipin (tetrahexadecanoyl, n-C16:0) + Glycerol in the cytosol. Cardiolipin synthase (n-C16:0), encoded by k141_156_15.
- CDP-1,2-dihexadecanoylglycerol + Phosphatidylglycerol (dihexadecanoyl, n-C16:0) ⇌ Cardiolipin (tetrahexadecanoyl, n-C16:0) + CMP + H+ in the cytosol. CLS, no gene assigned.
- 2-Acyl-sn-glycero-3-phosphoglycerol (n-C18:1) + ATP + Octadecenoate (n-C18:1) → AMP + Phosphatidylglycerol (dioctadec-11-enoyl, n-C18:1) + Diphosphate in the cytosol. 2-acyl-glycerophospho-glycerol acyltransferase (n-C18:1), encoded by k141_89_193 or k141_95_2.
- Dodecanoyl-ACP (n-C12:0ACP) + H+ + Phosphate → Acyl carrier protein + Dodecanoly-phosphate (n-C12:0) in the cytosol. Acyl-(acyl carrier protein):phosphate acyltransferase (C12:0), encoded by k141_86_26.
- Dodecanoly-phosphate (n-C12:0) + Glycerol 3-phosphate → 1-dodecanoyl-sn-glycerol 3-phosphate + H+ + Phosphate in the cytosol. Acyl-phosphate:glycerol-3-phosphate acyltransferase (C12:0), no gene assigned.
- 1-dodecanoyl-sn-glycerol 3-phosphate + Dodecanoyl-ACP (n-C12:0ACP) → Acyl carrier protein + 1,2-didodecanoyl-sn-glycerol 3-phosphate in the cytosol. 1-tetradecanoyl-sn-glycerol 3-phosphate O-acyltransferase (n-C12:0) (EC 2.3.1.51), encoded by k141_173_10.
- CTP + H+ + 1,2-didodecanoyl-sn-glycerol 3-phosphate → CDP-1,2-didodecanoylglycerol + Diphosphate in the cytosol. CDP-diacylglycerol synthetase (n-C12:0) (EC 2.7.7.41), encoded by k141_50_19 or k141_54_68.
- CDP-1,2-didodecanoylglycerol + Glycerol 3-phosphate → CMP + H+ + Phosphatidylglycerophosphate (didodecanoyl, n-C12:0) in the cytosol. Phosphatidylglycerol synthase (n-C12:0) (EC 2.7.8.5), no gene assigned.
- H2O + Phosphatidylglycerophosphate (didodecanoyl, n-C12:0) → Phosphatidylglycerol (didodecanoyl, n-C12:0) + Phosphate in the cytosol. Phosphatidylglycerol phosphate phosphatase (n-C14:0) (EC 3.1.3.27), encoded by k141_119_139.
- CDP-1,2-didodecanoylglycerol + L-Serine → CMP + H+ + Phosphatidylserine (didodecanoyl, n-C12:0) in the cytosol. Phosphatidylserine syntase (n-C12:0) (EC 2.7.8.8), encoded by k141_89_129.
- H+ + Phosphatidylserine (didodecanoyl, n-C12:0) → CO2 + Phosphatidylethanolamine (didodecanoyl, n-C12:0) in the cytosol. Phosphatidylserine decarboxylase (n-C12:0) (EC 4.1.1.65), encoded by k141_89_130.
- H+ + Phosphate + Cis-tetradec-7-enoyl-[acyl-carrier protein] (n-C14:1) → Acyl carrier protein + Tetradecanoyl-phosphate (n-C14:1) in the cytosol. Acyl-(acyl carrier protein):phosphate acyltransferase (C14:1), encoded by k141_86_26.
- H2O + Tetradecanoyl-phosphate (n-C14:1) → 2 H+ + Phosphate + Tetradecenoate (n-C14:1) in the cytosol. Acylphosphatase (C14:1), no gene assigned.
- 2-Acyl-sn-glycero-3-phosphoethanolamine (n-C14:1) + ATP + Tetradecenoate (n-C14:1) → AMP + Phosphatidylethanolamine (ditetradec-7-enoyl, n-C14:1) + Diphosphate in the cytosol. 2-acyl-glycerophospho-ethanolamine acyltransferase (n-C14:1), encoded by k141_89_193 or k141_95_2.
- 2-Acyl-sn-glycero-3-phosphoglycerol (n-C14:1) + ATP + Tetradecenoate (n-C14:1) → AMP + Phosphatidylglycerol (ditetradec-7-enoyl, n-C14:1) + Diphosphate in the cytosol. 2-acyl-glycerophospho-glycerol acyltransferase (n-C14:1), encoded by k141_89_193 or k141_95_2.
- H+ + Cis-hexadec-9-enoyl-[acyl-carrier protein] (n-C16:1) + Phosphate → Acyl carrier protein + Hexadecanoyl-phosphate (n-C16:1) in the cytosol. Acyl-(acyl carrier protein):phosphate acyltransferase (C16:1), encoded by k141_86_26.
- H2O + Hexadecanoyl-phosphate (n-C16:1) → 2 H+ + Hexadecenoate (n-C16:1) + Phosphate in the cytosol. Acylphosphatase (C16:1), no gene assigned.
- 2-Acyl-sn-glycero-3-phosphoethanolamine (n-C16:1) + ATP + Hexadecenoate (n-C16:1) → AMP + Phosphatidylethanolamine (dihexadec-9enoyl, n-C16:1) + Diphosphate in the cytosol. 2-acyl-glycerophospho-ethanolamine acyltransferase (n-C16:1), encoded by k141_89_193 or k141_95_2.
- 2-Acyl-sn-glycero-3-phosphoglycerol (n-C16:1) + ATP + Hexadecenoate (n-C16:1) → AMP + Phosphatidylglycerol (dihexadec-9-enoyl, n-C16:1) + Diphosphate in the cytosol. 2-acyl-glycerophospho-glycerol acyltransferase (n-C16:1), encoded by k141_89_193 or k141_95_2.
- 1,2-Diacyl-sn-glycerol (didodecanoyl, n-C12:0) + ATP → ADP + H+ + 1,2-didodecanoyl-sn-glycerol 3-phosphate in the cytosol. Diacylglycerol kinase (n-C12:0), no gene assigned.
- 1,2-Diacyl-sn-glycerol (ditetradecanoyl, n-C14:0) + ATP → ADP + H+ + 1,2-ditetradecanoyl-sn-glycerol 3-phosphate in the cytosol. Diacylglycerol kinase (n-C14:0), no gene assigned.
- CTP + H+ + 1,2-ditetradecanoyl-sn-glycerol 3-phosphate → CDP-1,2-ditetradecanoylglycerol + Diphosphate in the cytosol. CDP-diacylglycerol synthetase (n-C14:0) (EC 2.7.7.41), encoded by k141_50_19 or k141_54_68.
- CDP-1,2-ditetradecanoylglycerol + Glycerol 3-phosphate → CMP + H+ + Phosphatidylglycerophosphate (ditetradecanoyl, n-C14:0) in the cytosol. Phosphatidylglycerol synthase (n-C14:0), no gene assigned.
- H2O + Phosphatidylglycerophosphate (ditetradecanoyl, n-C14:0) → Phosphatidylglycerol (ditetradecanoyl, n-C14:0) + Phosphate in the cytosol. Phosphatidylglycerol phosphate phosphatase (n-C14:0), encoded by k141_119_139.
- 1,2-Diacyl-sn-glycerol (ditetradec-7-enoyl, n-C14:1) + ATP → ADP + H+ + 1,2-ditetradec-7-enoyl-sn-glycerol 3-phosphate in the cytosol. Diacylglycerol kinase (n-C14:1), no gene assigned.
- CTP + H+ + 1,2-ditetradec-7-enoyl-sn-glycerol 3-phosphate → CDP-1,2-ditetradec-7-enoylglycerol + Diphosphate in the cytosol. CDP-diacylglycerol synthetase (n-C14:1) (EC 2.7.7.41), encoded by k141_50_19 or k141_54_68.
- CDP-1,2-ditetradec-7-enoylglycerol + Glycerol 3-phosphate → CMP + H+ + Phosphatidylglycerophosphate (ditetradec-7-enoyl, n-C14:1) in the cytosol. Phosphatidylglycerol synthase (n-C14:1), no gene assigned.
- H2O + Phosphatidylglycerophosphate (ditetradec-7-enoyl, n-C14:1) → Phosphatidylglycerol (ditetradec-7-enoyl, n-C14:1) + Phosphate in the cytosol. Phosphatidylglycerol phosphate phosphatase (n-C14:1), encoded by k141_119_139.
- CDP-1,2-ditetradec-7-enoylglycerol + L-Serine → CMP + H+ + Phosphatidylserine (ditetradec-7-enoyl, n-C14:1) in the cytosol. Phosphatidylserine syntase (n-C14:1), encoded by k141_89_129.
- H+ + Phosphatidylserine (ditetradec-7-enoyl, n-C14:1) → CO2 + Phosphatidylethanolamine (ditetradec-7-enoyl, n-C14:1) in the cytosol. Phosphatidylserine decarboxylase (n-C14:1), encoded by k141_89_130.
- 1,2-Diacyl-sn-glycerol (dihexadecanoyl, n-C16:0) + ATP → ADP + H+ + 1,2-dihexadecanoyl-sn-glycerol 3-phosphate in the cytosol. Diacylglycerol kinase (n-C16:0) (EC 2.7.1.107), no gene assigned.
- CTP + H+ + 1,2-dihexadecanoyl-sn-glycerol 3-phosphate → CDP-1,2-dihexadecanoylglycerol + Diphosphate in the cytosol. CDP-diacylglycerol synthetase (n-C16:0) (EC 2.7.7.41), encoded by k141_50_19 or k141_54_68.
- CDP-1,2-dihexadecanoylglycerol + Glycerol 3-phosphate → CMP + H+ + Phosphatidylglycerophosphate (dihexadecanoyl, n-C16:0) in the cytosol. Phosphatidylglycerol synthase (n-C16:0) (EC 2.7.8.5), encoded by k141_119_137.
- H2O + Phosphatidylglycerophosphate (dihexadecanoyl, n-C16:0) → Phosphatidylglycerol (dihexadecanoyl, n-C16:0) + Phosphate in the cytosol. Phosphatidylglycerol phosphate phosphatase (n-C16:0) (EC 3.1.3.27), encoded by k141_119_139.
- 1,2-Diacyl-sn-glycerol (dihexadec-9-enoyl, n-C16:1) + ATP → ADP + H+ + 1,2-dihexadec-9-enoyl-sn-glycerol 3-phosphate in the cytosol. Diacylglycerol kinase (n-C16:1), no gene assigned.
- CTP + H+ + 1,2-dihexadec-9-enoyl-sn-glycerol 3-phosphate → CDP-1,2-dihexadec-9-enoylglycerol + Diphosphate in the cytosol. CDP-diacylglycerol synthetase (n-C16:1) (EC 2.7.7.41), encoded by k141_50_19 or k141_54_68.
- CDP-1,2-dihexadec-9-enoylglycerol + Glycerol 3-phosphate → CMP + H+ + Phosphatidylglycerophosphate (dihexadec-9-enoyl, n-C16:1) in the cytosol. Phosphatidylglycerol synthase (n-C16:1) (EC 2.7.8.5), no gene assigned.
- H2O + Phosphatidylglycerophosphate (dihexadec-9-enoyl, n-C16:1) → Phosphatidylglycerol (dihexadec-9-enoyl, n-C16:1) + Phosphate in the cytosol. Phosphatidylglycerol phosphate phosphatase (n-C16:1) (EC 3.1.3.27), encoded by k141_119_139.
- CDP-1,2-dihexadec-9-enoylglycerol + L-Serine → CMP + H+ + Phosphatidylserine (dihexadec-9-enoyl, n-C16:1) in the cytosol. Phosphatidylserine syntase (n-C16:1) (EC 2.7.8.8), encoded by k141_89_129.
- H+ + Phosphatidylserine (dihexadec-9-enoyl, n-C16:1) → CO2 + Phosphatidylethanolamine (dihexadec-9enoyl, n-C16:1) in the cytosol. Phosphatidylserine decarboxylase (n-C16:1) (EC 4.1.1.65), encoded by k141_89_130.
- 1,2-Diacyl-sn-glycerol (dioctadecanoyl, n-C18:0) + ATP → ADP + H+ + 1,2-dioctadecanoyl-sn-glycerol 3-phosphate in the cytosol. Diacylglycerol kinase (n-C18:0), no gene assigned.
- CTP + H+ + 1,2-dioctadecanoyl-sn-glycerol 3-phosphate → CDP-1,2-dioctadecanoylglycerol + Diphosphate in the cytosol. CDP-diacylglycerol synthetase (n-C18:0) (EC 2.7.7.41), encoded by k141_50_19 or k141_54_68.
- CDP-1,2-dioctadecanoylglycerol + Glycerol 3-phosphate → CMP + H+ + Phosphatidylglycerophosphate (dioctadecanoyl, n-C18:0) in the cytosol. Phosphatidylglycerol synthase (n-C18:0) (EC 2.7.8.5), no gene assigned.
- H2O + Phosphatidylglycerophosphate (dioctadecanoyl, n-C18:0) → Phosphatidylglycerol (dioctadecanoyl, n-C18:0) + Phosphate in the cytosol. Phosphatidylglycerol phosphate phosphatase (n-C18:0) (EC 3.1.3.27), encoded by k141_119_139.
- 1,2-Diacyl-sn-glycerol (dioctadec-11-enoyl, n-C18:1) + ATP → ADP + H+ + 1,2-dioctadec-11-enoyl-sn-glycerol 3-phosphate in the cytosol. Diacylglycerol kinase (n-C18:1), no gene assigned.
- CTP + H+ + 1,2-dioctadec-11-enoyl-sn-glycerol 3-phosphate → CDP-1,2-dioctadec-11-enoylglycerol + Diphosphate in the cytosol. CDP-diacylglycerol synthetase (n-C18:1) (EC 2.7.7.41), encoded by k141_50_19 or k141_54_68.
- CDP-1,2-dioctadec-11-enoylglycerol + Glycerol 3-phosphate → CMP + H+ + Phosphatidylglycerophosphate (dioctadec-11-enoyl, n-C18:1) in the cytosol. Phosphatidylglycerol synthase (n-C18:1) (EC 2.7.8.5), no gene assigned.
- H2O + Phosphatidylglycerophosphate (dioctadec-11-enoyl, n-C18:1) → Phosphatidylglycerol (dioctadec-11-enoyl, n-C18:1) + Phosphate in the cytosol. Phosphatidylglycerol phosphate phosphatase (n-C18:1) (EC 3.1.3.27), encoded by k141_119_139.
- Dihydroxyacetone phosphate + H+ + Nicotinamide adenine dinucleotide - reduced ⇌ Glycerol 3-phosphate + Nicotinamide adenine dinucleotide in the cytosol. Glycerol 3 phosphate dehydrogenase  NAD (EC 1.1.1.8, 1.1.1.94), encoded by k141_177_74.
- Dodecanoyl-ACP (n-C12:0ACP) + Glycerol 3-phosphate → 1-dodecanoyl-sn-glycerol 3-phosphate + Acyl carrier protein in the cytosol. Glycerol-3-phosphate acyltransferase (C12:0) (EC 2.3.1.15), encoded by k141_86_26.
- Glycerol 3-phosphate + Cis-tetradec-7-enoyl-[acyl-carrier protein] (n-C14:1) → 1-tetradec-7-enoyl-sn-glycerol 3-phosphate + Acyl carrier protein in the cytosol. Glycerol-3-phosphate acyltransferase (C14:1) (EC 2.3.1.15), encoded by k141_86_26.
- 1-tetradec-7-enoyl-sn-glycerol 3-phosphate + Cis-tetradec-7-enoyl-[acyl-carrier protein] (n-C14:1) → Acyl carrier protein + 1,2-ditetradec-7-enoyl-sn-glycerol 3-phosphate in the cytosol. 1-tetradec-7-enoyl-sn-glycerol 3-phosphate O-acyltransferase (n-C14:1) (EC 2.3.1.51), encoded by k141_173_10.
- Glycerol 3-phosphate + Cis-hexadec-9-enoyl-[acyl-carrier protein] (n-C16:1) → 1-hexadec-9-enoyl-sn-glycerol 3-phosphate + Acyl carrier protein in the cytosol. Glycerol-3-phosphate acyltransferase (C16:1) (EC 2.3.1.15), encoded by k141_86_26.
- 1-hexadec-9-enoyl-sn-glycerol 3-phosphate + Cis-hexadec-9-enoyl-[acyl-carrier protein] (n-C16:1) → Acyl carrier protein + 1,2-dihexadec-9-enoyl-sn-glycerol 3-phosphate in the cytosol. 1-hexadec-7-enoyl-sn-glycerol 3-phosphate O-acyltransferase (n-C16:1) (EC 2.3.1.51), encoded by k141_173_10.
- 2-Acyl-sn-glycero-3-phosphoethanolamine (n-C12:0) + H2O → Dodecanoate (n-C12:0) + Sn-Glycero-3-phosphoethanolamine + H+ in the cytosol. Lysophospholipase L2 (2-acylglycerophosphoethanolamine, n-C12:0), no gene assigned.
- 2-Acyl-sn-glycero-3-phosphoethanolamine (n-C12:0) + ATP + Dodecanoate (n-C12:0) → AMP + Phosphatidylethanolamine (didodecanoyl, n-C12:0) + Diphosphate in the cytosol. 2-acyl-glycerophospho-ethanolamine acyltransferase (n-C12:0), encoded by k141_89_193 or k141_95_2.
- 2-Acyl-sn-glycero-3-phosphoglycerol (n-C12:0) + ATP + Dodecanoate (n-C12:0) → AMP + Phosphatidylglycerol (didodecanoyl, n-C12:0) + Diphosphate in the cytosol. 2-acyl-glycerophospho-glycerol acyltransferase (n-C12:0), encoded by k141_89_193 or k141_95_2.
- Sn-Glycero-3-phosphoethanolamine + H2O → Ethanolamine + Glycerol 3-phosphate + H+ in the cytosol. Glycerophosphodiester phosphodiesterase (Glycerophosphoethanolamine) (EC 3.1.4.2, 3.1.4.46), encoded by k141_112_8 or k141_153_8 or k141_173_47 or k141_84_26.
- 2-Acyl-sn-glycero-3-phosphoethanolamine (n-C14:1) + H2O → Sn-Glycero-3-phosphoethanolamine + H+ + Tetradecenoate (n-C14:1) in the cytosol. Lysophospholipase L2 (2-acylglycerophosphoethanolamine, n-C14:1), no gene assigned.
- 2-Acyl-sn-glycero-3-phosphoethanolamine (n-C16:1) + H2O → Sn-Glycero-3-phosphoethanolamine + H+ + Hexadecenoate (n-C16:1) in the cytosol. Lysophospholipase L2 (2-acylglycerophosphoethanolamine, n-C16:1), no gene assigned.
- 2-Acyl-sn-glycero-3-phosphoglycerol (n-C12:0) + H2O → Dodecanoate (n-C12:0) + Glycerophosphoglycerol + H+ in the cytosol. Lysophospholipase L2 (2-acylglycerophosphoglycerol, n-C12:0), no gene assigned.
- Glycerophosphoglycerol + H2O → Glycerol 3-phosphate + Glycerol + H+ in the cytosol. Glycerophosphodiester phosphodiesterase (Glycerophosphoglycerol) (EC 3.1.4.46), encoded by k141_112_8 or k141_153_8 or k141_84_26.
- H2O + Phosphatidylglycerophosphate (didodecanoyl, n-C12:0) → Phosphatidylglycerol (didodecanoyl, n-C12:0) + Phosphate in the periplasm. Phosphatidylglycerol phosphate phosphatase (periplasm, n-C14:0) (EC 3.1.3.27), encoded by k141_119_139.
- 2 Phosphatidylglycerol (didodecanoyl, n-C12:0) ⇌ Cardiolipin (tetradodecanoyl, n-C12:0) + Glycerol in the periplasm. Cardiolipin synthase (periplasmic, n-C12:0), encoded by k141_109_18 or k141_156_15.
- Cardiolipin (tetradodecanoyl, n-C12:0) + H2O → H+ + 1,2-didodecanoyl-sn-glycerol 3-phosphate + Phosphatidylglycerol (didodecanoyl, n-C12:0) in the periplasm. Cardiolipin hydrolase (periplasm, n-C12:0), no gene assigned.
- H2O + 1,2-didodecanoyl-sn-glycerol 3-phosphate → 1,2-Diacyl-sn-glycerol (didodecanoyl, n-C12:0) + Phosphate in the periplasm. Phosphatidate phosphatase (periplasmic, n-C12:0), no gene assigned.
- H2O + Phosphatidylglycerol (didodecanoyl, n-C12:0) → 2-Acyl-sn-glycero-3-phosphoglycerol (n-C12:0) + Dodecanoate (n-C12:0) + H+ in the periplasm. Phospholipase A1 (phosphatidylglycerol, n-C12:0) (periplasm), no gene assigned.
- 2 Phosphatidylglycerol (ditetradecanoyl, n-C14:0) ⇌ Cardiolipin (tetratetradecanoyl, n-C14:0) + Glycerol in the periplasm. Cardiolipin synthase (periplasmic, n-C14:0), encoded by k141_109_18 or k141_156_15.
- Cardiolipin (tetratetradecanoyl, n-C14:0) + H2O → H+ + 1,2-ditetradecanoyl-sn-glycerol 3-phosphate + Phosphatidylglycerol (ditetradecanoyl, n-C14:0) in the periplasm. Cardiolipin hydrolase (periplasm, n-C14:0), no gene assigned.
- H2O + 1,2-ditetradecanoyl-sn-glycerol 3-phosphate → 1,2-Diacyl-sn-glycerol (ditetradecanoyl, n-C14:0) + Phosphate in the periplasm. Phosphatidate phosphatase (periplasmic, n-C14:0), no gene assigned.
- 2 Phosphatidylglycerol (ditetradec-7-enoyl, n-C14:1) ⇌ Cardiolipin (tetratetradec-7-enoyl, n-C14:1) + Glycerol in the periplasm. Cardiolipin synthase (periplasmic, n-C14:1), encoded by k141_109_18 or k141_156_15.
- Cardiolipin (tetratetradec-7-enoyl, n-C14:1) + H2O → H+ + 1,2-ditetradec-7-enoyl-sn-glycerol 3-phosphate + Phosphatidylglycerol (ditetradec-7-enoyl, n-C14:1) in the periplasm. Cardiolipin hydrolase (periplasm, n-C14:1), no gene assigned.
- H2O + 1,2-ditetradec-7-enoyl-sn-glycerol 3-phosphate → 1,2-Diacyl-sn-glycerol (ditetradec-7-enoyl, n-C14:1) + Phosphate in the periplasm. Phosphatidate phosphatase (periplasmic, n-C14:1), no gene assigned.
- H2O + Phosphatidylglycerol (ditetradec-7-enoyl, n-C14:1) → 2-Acyl-sn-glycero-3-phosphoglycerol (n-C14:1) + H+ + Tetradecenoate (n-C14:1) in the periplasm. Phospholipase A1 (phosphatidylglycerol, n-C14:1) (periplasm), no gene assigned.
- 2 Phosphatidylglycerol (dihexadecanoyl, n-C16:0) ⇌ Cardiolipin (tetrahexadecanoyl, n-C16:0) + Glycerol in the periplasm. Cardiolipin synthase (periplasmic, n-C16:0), encoded by k141_109_18 or k141_156_15.
- Cardiolipin (tetrahexadecanoyl, n-C16:0) + H2O → H+ + 1,2-dihexadecanoyl-sn-glycerol 3-phosphate + Phosphatidylglycerol (dihexadecanoyl, n-C16:0) in the periplasm. Cardiolipin hydrolase (periplasm, n-C16:0), no gene assigned.
- H2O + 1,2-dihexadecanoyl-sn-glycerol 3-phosphate → 1,2-Diacyl-sn-glycerol (dihexadecanoyl, n-C16:0) + Phosphate in the periplasm. Phosphatidate phosphatase (periplasmic, n-C16:0) (EC 3.1.3.4), no gene assigned.
- H2O + Phosphatidylglycerol (dihexadecanoyl, n-C16:0) → 2-Acyl-sn-glycero-3-phosphoglycerol (n-C16:0) + H+ + Hexadecanoate (n-C16:0) in the periplasm. Phospholipase A1 (phosphatidylglycerol, n-C16:0) (periplasm), no gene assigned.
- 2 Phosphatidylglycerol (dihexadec-9-enoyl, n-C16:1) ⇌ Cardiolipin (tetrahexadec-9-enoyl, n-C16:1) + Glycerol in the periplasm. Cardiolipin synthase (periplasmic, n-C16:1), encoded by k141_109_18 or k141_156_15.
- Cardiolipin (tetrahexadec-9-enoyl, n-C16:1) + H2O → H+ + 1,2-dihexadec-9-enoyl-sn-glycerol 3-phosphate + Phosphatidylglycerol (dihexadec-9-enoyl, n-C16:1) in the periplasm. Cardiolipin hydrolase (periplasm, n-C16:1), no gene assigned.
- H2O + 1,2-dihexadec-9-enoyl-sn-glycerol 3-phosphate → 1,2-Diacyl-sn-glycerol (dihexadec-9-enoyl, n-C16:1) + Phosphate in the periplasm. Phosphatidate phosphatase (periplasmic, n-C16:1), no gene assigned.
- H2O + Phosphatidylglycerol (dihexadec-9-enoyl, n-C16:1) → 2-Acyl-sn-glycero-3-phosphoglycerol (n-C16:1) + H+ + Hexadecenoate (n-C16:1) in the periplasm. Phospholipase A1 (phosphatidylglycerol, n-C16:1) (periplasm), no gene assigned.
- 2 Phosphatidylglycerol (dioctadecanoyl, n-C18:0) ⇌ Cardiolipin (tetraoctadecanoyl, n-C18:0) + Glycerol in the periplasm. Cardiolipin synthase (periplasmic, n-C18:0), encoded by k141_109_18 or k141_156_15.
- Cardiolipin (tetraoctadecanoyl, n-C18:0) + H2O → H+ + 1,2-dioctadecanoyl-sn-glycerol 3-phosphate + Phosphatidylglycerol (dioctadecanoyl, n-C18:0) in the periplasm. Cardiolipin hydrolase (periplasm, n-C18:0), no gene assigned.
- H2O + 1,2-dioctadecanoyl-sn-glycerol 3-phosphate → 1,2-Diacyl-sn-glycerol (dioctadecanoyl, n-C18:0) + Phosphate in the periplasm. Phosphatidate phosphatase (periplasmic, n-C18:0), no gene assigned.
- 2 Phosphatidylglycerol (dioctadec-11-enoyl, n-C18:1) ⇌ Cardiolipin (tetraoctadec-11-enoyl, n-C18:1) + Glycerol in the periplasm. Cardiolipin synthase (periplasmic, n-C18:1), encoded by k141_109_18 or k141_156_15.
- Cardiolipin (tetraoctadec-11-enoyl, n-C18:1) + H2O → H+ + 1,2-dioctadec-11-enoyl-sn-glycerol 3-phosphate + Phosphatidylglycerol (dioctadec-11-enoyl, n-C18:1) in the periplasm. Cardiolipin hydrolase (periplasm, n-C18:1), no gene assigned.
- H2O + 1,2-dioctadec-11-enoyl-sn-glycerol 3-phosphate → 1,2-Diacyl-sn-glycerol (dioctadec-11-enoyl, n-C18:1) + Phosphate in the periplasm. Phosphatidate phosphatase (periplasmic, n-C18:1), no gene assigned.
- H2O + Phosphatidylglycerol (dioctadec-11-enoyl, n-C18:1) → 2-Acyl-sn-glycero-3-phosphoglycerol (n-C18:1) + H+ + Octadecenoate (n-C18:1) in the periplasm. Phospholipase A1 (phosphatidylglycerol, n-C18:1) (periplasm), no gene assigned.
- H2O + Phosphatidylglycerophosphate (ditetradecanoyl, n-C14:0) → Phosphatidylglycerol (ditetradecanoyl, n-C14:0) + Phosphate in the periplasm. Phosphatidylglycerol phosphate phosphatase (periplasm, n-C14:0), encoded by k141_119_139.
- H2O + Phosphatidylglycerophosphate (ditetradec-7-enoyl, n-C14:1) → Phosphatidylglycerol (ditetradec-7-enoyl, n-C14:1) + Phosphate in the periplasm. Phosphatidylglycerol phosphate phosphatase (periplasm, n-C14:1), encoded by k141_119_139.
- H2O + Phosphatidylglycerophosphate (dihexadecanoyl, n-C16:0) → Phosphatidylglycerol (dihexadecanoyl, n-C16:0) + Phosphate in the periplasm. Phosphatidylglycerol phosphate phosphatase (periplasm, n-C16:0) (EC 3.1.3.27), encoded by k141_119_139.
- H2O + Phosphatidylglycerophosphate (dihexadec-9-enoyl, n-C16:1) → Phosphatidylglycerol (dihexadec-9-enoyl, n-C16:1) + Phosphate in the periplasm. Phosphatidylglycerol phosphate phosphatase (periplasm, n-C16:1) (EC 3.1.3.27), encoded by k141_119_139.
- H2O + Phosphatidylglycerophosphate (dioctadecanoyl, n-C18:0) → Phosphatidylglycerol (dioctadecanoyl, n-C18:0) + Phosphate in the periplasm. Phosphatidylglycerol phosphate phosphatase (periplasm, n-C18:0) (EC 3.1.3.27), encoded by k141_119_139.
- H2O + Phosphatidylglycerophosphate (dioctadec-11-enoyl, n-C18:1) → Phosphatidylglycerol (dioctadec-11-enoyl, n-C18:1) + Phosphate in the periplasm. Phosphatidylglycerol phosphate phosphatase (periplasm, n-C18:1) (EC 3.1.3.27), encoded by k141_119_139.
- H2O + Phosphatidylethanolamine (didodecanoyl, n-C12:0) → 2-Acyl-sn-glycero-3-phosphoethanolamine (n-C12:0) + Dodecanoate (n-C12:0) + H+ in the periplasm. Phospholipase A1 (phosphatidylethanolamine, n-C12:0) (periplasm), no gene assigned.
- H2O + Phosphatidylethanolamine (ditetradecanoyl, n-C14:0) → 2-Acyl-sn-glycero-3-phosphoethanolamine (n-C14:0) + H+ + Tetradecanoate (n-C14:0) in the periplasm. Phospholipase A1 (phosphatidylethanolamine, n-C14:0) (periplasm), no gene assigned.
- H2O + Phosphatidylethanolamine (ditetradec-7-enoyl, n-C14:1) → 2-Acyl-sn-glycero-3-phosphoethanolamine (n-C14:1) + H+ + Tetradecenoate (n-C14:1) in the periplasm. Phospholipase A1 (phosphatidylethanolamine, n-C14:1) (periplasm), no gene assigned.
- H2O + Phosphatidylethanolamine (dihexadec-9enoyl, n-C16:1) → 2-Acyl-sn-glycero-3-phosphoethanolamine (n-C16:1) + H+ + Hexadecenoate (n-C16:1) in the periplasm. Phospholipase A1 (phosphatidylethanolamine, n-C16:1) (periplasm), no gene assigned.
- H2O + Phosphatidylethanolamine (dioctadecanoyl, n-C18:0) → 2-Acyl-sn-glycero-3-phosphoethanolamine (n-C18:0) + H+ + Octadecanoate (n-C18:0) in the periplasm. Phospholipase A1 (phosphatidylethanolamine, n-C18:0) (periplasm) (EC 3.1.1.32), no gene assigned.
- H2O + Phosphatidylethanolamine (dioctadec-11-enoyl, n-C18:1) → 2-Acyl-sn-glycero-3-phosphoethanolamine (n-C18:1) + H+ + Octadecenoate (n-C18:1) in the periplasm. Phospholipase A1 (phosphatidylethanolamine, n-C18:1) (periplasm), no gene assigned.